One subsystem of Model Exported from COBRA Toolbox (h-escoffier/MetabolicMediaLibrary), a genome-scale metabolic model of Homo sapiens: 178 reactions and 118 genes (part 2 of 2).

95. Nucleoside-Diphosphate Kinase (ATP:dADP), Nuclear, EC 2.7.4.6
   ATP + Deoxyadenosine Diphosphate <-> Deoxyadenosine Triphosphate + ADP  (nucleus)
   Genes: (NME2 and NME1) or (NME1 and NME2)
   Evidence: PMID 7050910
   Note: Many nucleoside diphosphates (eight described) can act as acceptors. While many ribo- and deoxyribonucleoside triphosphates can act as donors, only ATP is chosen as a donor to minimize the number of total reactions.. Presence in the nucleus

96. UMP Kinase (dATP), Nuclear, EC 2.7.4.14
   Deoxyadenosine Triphosphate + Uridine-5'-Monophosphate <-> Deoxyadenosine Diphosphate + Uridine Diphosphate  (nucleus)
   Genes: CMPK1
   Evidence: PMID 10462544, 11912132

97. Deoxycytidine Kinase, Nuclear (UTP), EC 2.7.1.74
   Uridine-5'-TrIphosphate + Deoxycytidine <-> H+ + Deoxycytidylic Acid + Uridine Diphosphate  (nucleus)
   Genes: DCK
   Evidence: PMID 10387103, 12535661, 9342341
   Note: IT (2.7.1.74)

98. Cytidylate Kinase (dCMP), Nuclear, EC 2.7.4.14
   ATP + Deoxycytidylic Acid <-> Deoxycytidine-5'-Diphosphate + ADP  (nucleus)
   Genes: CMPK1
   Evidence: PMID 10462544, 11912132

99. Cytidylate Kinase (dCMP, GTP), Nuclear, EC 2.7.4.14
   Deoxycytidylic Acid + GTP <-> Deoxycytidine-5'-Diphosphate + GDP  (nucleus)
   Genes: CMPK1
   Evidence: PMID 10462544, 11912132

100. Nucleoside-Diphosphate Kinase (ATP:dCDP), Nuclear, EC 2.7.4.6
   ATP + Deoxycytidine-5'-Diphosphate <-> Deoxycytidine-5'-Triphosphate + ADP  (nucleus)
   Genes: (NME2 and NME1) or (NME1 and NME2)
   Evidence: PMID 7050910
   Note: Many nucleoside diphosphates (eight described) can act as acceptors. While many ribo- and deoxyribonucleoside triphosphates can act as donors, only ATP is chosen as a donor to minimize the number of total reactions.. Presence in the nucleus

101. UMP Kinase (dCTP), Nuclear, EC 2.7.4.14
   Deoxycytidine-5'-Triphosphate + Uridine-5'-Monophosphate <-> Deoxycytidine-5'-Diphosphate + Uridine Diphosphate  (nucleus)
   Genes: CMPK1
   Evidence: PMID 10462544, 11912132

102. Nucleoside-Diphosphate Kinase (ATP:UDP), Nuclear, EC 2.7.4.6
   ATP + Uridine Diphosphate <-> Uridine-5'-TrIphosphate + ADP  (nucleus)
   Genes: (NME2 and NME1) or (NME1 and NME2)
   Note: Many nucleoside diphosphates (eight described) can act as acceptors. While many ribo- and deoxyribonucleoside triphosphates can act as donors, only ATP is chosen as a donor to minimize the number of total reactions.

103. UMP Kinase (UTP), Nuclear, EC 2.7.4.14
   Uridine-5'-TrIphosphate + Uridine-5'-Monophosphate <-> 2 Uridine Diphosphate  (nucleus)
   Genes: CMPK1
   Evidence: PMID 10462544, 11912132

104. UMP Kinase (GTP), Nuclear, EC 2.7.4.14
   GTP + Uridine-5'-Monophosphate <-> Uridine Diphosphate + GDP  (nucleus)
   Genes: CMPK1
   Evidence: PMID 10462544, 11912132

105. Nucleoside-Diphosphate Kinase (ATP:GDP), Nuclear, EC 2.7.4.6
   ATP + GDP <-> ADP + GTP  (nucleus)
   Genes: (NME2 and NME1) or (NME1 and NME2)
   Evidence: PMID 15242782
   Note: Many nucleoside diphosphates (eight described) can act as acceptors. While many ribo- and deoxyribonucleoside triphosphates can act as donors, only ATP is chosen as a donor to minimize the number of total reactions.

106. UMP Kinase (dGTP), Nuclear, EC 2.7.4.14
   Deoxyguanosine-5'-Triphosphate + Uridine-5'-Monophosphate <-> Deoxyguanosine-5'-Diphosphate + Uridine Diphosphate  (nucleus)
   Genes: CMPK1
   Evidence: PMID 10462544, 11912132

107. Nucleoside-Diphosphate Kinase (ATP:dGDP), Nuclear, EC 2.7.4.6
   ATP + Deoxyguanosine-5'-Diphosphate <-> Deoxyguanosine-5'-Triphosphate + ADP  (nucleus)
   Genes: (NME2 and NME1) or (NME1 and NME2)
   Evidence: PMID 7050910
   Note: Many nucleoside diphosphates (eight described) can act as acceptors. While many ribo- and deoxyribonucleoside triphosphates can act as donors, only ATP is chosen as a donor to minimize the number of total reactions.. Presence in the nucleus

108. UMP Kinase, Nuclear, EC 2.7.4.14
   ATP + Uridine-5'-Monophosphate <-> Uridine Diphosphate + ADP  (nucleus)
   Genes: CMPK1
   Evidence: PMID 10462544, 11912132

109. Deoxycytidine Kinase, Nuclear (ATP), EC 2.7.1.74
   ATP + Deoxycytidine <-> H+ + Deoxycytidylic Acid + ADP  (nucleus)
   Genes: DCK
   Evidence: PMID 10387103, 12535661, 9342341
   Note: IT (2.7.1.74)

110. Deoxyadenosine Deaminase, Extracellular, EC 3.5.4.4
   H+ + H2O + 2-Deoxyadenosine -> Ammonium + Deoxyinosine  (extracellular)
   Genes: ADA
   Evidence: PMID 12381379, 15016824
   Note: adenosine deaminase has been found on cell surface in human (Gonzales-Gronow et al, JBC, 2004,279,20993-20998). IT

111. Deoxycytidine Kinase, Mitochondrial (ATP), EC 2.7.1.74
   ATP + Deoxycytidine <-> H+ + ADP + Deoxycytidylic Acid  (mitochondrion)
   Evidence: PMID 265735
   Note: IT (2.7.1.74)

112. Deoxycytidine Deaminase, Nuclear, EC 3.5.4.14
   H2O + H+ + Deoxycytidine -> Ammonium + Deoxyuridine  (nucleus)
   Genes: AICDA
   Evidence: PMID 15087440

113. Deoxyguanosine Kinase, EC 2.7.1.113
   ATP + Deoxyguanosine -> H+ + ADP + Dgmp  (mitochondrion)
   Genes: DGUOK or DGUOK or DGUOK or DGUOK or DGUOK
   Evidence: PMID 12535661, 8692979

114. Deoxyguanylate Kinase (dGMP:dATP), Mitochondrial, EC 2.7.4.8
   Deoxyadenosine Triphosphate + Dgmp <-> Deoxyadenosine Diphosphate + Deoxyguanosine-5'-Diphosphate  (mitochondrion)
   Note: Added EC- JLR IT

115. Nucleoside-Diphosphate Kinase (ATP:dADP), Mitochondrial, EC 2.7.4.6
   ATP + Deoxyadenosine Diphosphate -> ADP + Deoxyadenosine Triphosphate  (mitochondrion)
   Genes: NME4 or NME6
   Evidence: PMID 9099850
   Note: Many nucleoside diphosphates (eight described) can act as acceptors. While many ribo- and deoxyribonucleoside triphosphates can act as donors, only ATP is chosen as a donor to minimize the number of total reactions.

116. Nucleoside-Diphosphate Kinase (ATP:dGDP), Mitochondrial, EC 2.7.4.6
   ATP + Deoxyguanosine-5'-Diphosphate -> ADP + Deoxyguanosine-5'-Triphosphate  (mitochondrion)
   Genes: NME4 or NME6
   Evidence: PMID 9099850
   Note: Many nucleoside diphosphates (eight described) can act as acceptors. While many ribo- and deoxyribonucleoside triphosphates can act as donors, only ATP is chosen as a donor to minimize the number of total reactions.

117. Deoxyuridine Kinase (ATP:Deoxyuridine), EC 2.7.1.21
   ATP + Deoxyuridine -> H+ + ADP + Deoxyuridine-5'-Monophosphate  (cytoplasm)
   Genes: TK1 or TK2
   Evidence: PMID 12535661, 9342341

118. Guanosine Kinase, Mitochondrial, EC 2.7.1.73
   ATP + Guanosine -> H+ + ADP + Guanosine-5'-Monophosphate  (mitochondrion)

119. Guanylate Kinase (GMP:ATP), Mitochondrial, EC 2.7.4.8
   ATP + Guanosine-5'-Monophosphate <-> ADP + GDP  (mitochondrion)
   Genes: GUK1
   Evidence: PMID 17727616
   Note: it. No evidence in the mitochondrion

120. Adentylate Kinase (GTP), EC 2.7.4.10, 2.7.4.4
   AMP + GTP <-> ADP + GDP  (mitochondrion)
   Genes: AK3
   Evidence: PMID 11485571

121. Nucleoside-Diphosphate Kinase (ATP:GDP), Mitochondrial, EC 2.7.4.6
   ATP + GDP <-> ADP + GTP  (mitochondrion)
   Genes: NME4 or NME6
   Evidence: PMID 9099850
   Note: Many nucleoside diphosphates (eight described) can act as acceptors. While many ribo- and deoxyribonucleoside triphosphates can act as donors, only ATP is chosen as a donor to minimize the number of total reactions.

122. Insosine Kinase, Mitochondrial, EC 2.7.1.73
   ATP + Inosine -> H+ + ADP + Inosine-5'-Monophosphate  (mitochondrion)

123. Nucleoside-Diphosphatase (IDP), Extracellular, EC 3.6.1.6
   H2O + Inosine-5'-Diphosphate -> H+ + Orthophosphate + Inosine-5'-Monophosphate  (extracellular)
   Genes: CANT1 or ENTPD1 or ENTPD8 or ENTPD3
   Evidence: PMID 12234496, 12600208

124. Nucleoside-Diphosphatase (UDP), Endoplasmic Reticulum, EC 3.6.1.6
   H2O + Uridine Diphosphate -> H+ + Orthophosphate + Uridine-5'-Monophosphate  (endoplasmic_reticulum)
   Genes: CANT1 or ENTPD5 or ENTPD4
   Evidence: PMID 10369669

125. Nucleoside-Diphosphatase (UDP), Golgi Apparatus, EC 3.6.1.6
   Uridine Diphosphate + H2O -> H+ + Orthophosphate + Uridine-5'-Monophosphate  (Golgi)
   Genes: ENTPD4
   Evidence: PMID 10393803, 10858452, 9556635

126. Nucleoside-Diphosphatase (UTP), Extracellular, EC 3.6.1.6
   H2O + Uridine-5'-TrIphosphate -> H+ + Orthophosphate + Uridine Diphosphate  (extracellular)
   Genes: CANT1 or ENTPD1 or ENTPD8 or ENTPD3
   Evidence: PMID 12234496, 12600208

127. Nucleoside-Diphosphatase (UDP), Extracellular, EC 3.6.1.6
   H2O + Uridine Diphosphate -> H+ + Orthophosphate + Uridine-5'-Monophosphate  (extracellular)
   Genes: CANT1 or ENTPD1 or ENTPD8 or ENTPD3
   Evidence: PMID 12600208

128. 5'-Nucleotidase (UMP), Extracellular, EC 3.1.3.5
   H2O + Uridine-5'-Monophosphate -> Orthophosphate + Uridine  (extracellular)
   Genes: NT5E
   Evidence: PMID 2840110
   Note: Wide specificity for 5'-nucleotides Also see EC 3.1.3.31

129. Nucleoside-Diphosphate Kinase (ATP:DIDP), EC 2.7.4.6
   ATP + Deoxyinosine-5'-Diphosphate <-> ADP + Deoxyinosine-5'-Triphosphate  (cytoplasm)
   Genes: NME3 or (NME2 and NME1) or NME6 or NME7 or NME7 or (NME2 and NME1)
   Evidence: PMID 7050910
   Note: Many nucleoside diphosphates (eight described) can act as acceptors. While many ribo- and deoxyribonucleoside triphosphates can act as donors, only ATP is chosen as a donor to minimize the number of total reactions.

130. Nucleoside Triphosphate Pyrophosphorylase (dITP), EC 3.6.1.19
   H2O + Deoxyinosine-5'-Triphosphate -> H+ + Diphosphate + 2-Deoxyinosine 5-Phosphate  (cytoplasm)
   Genes: ITPA or ITPA
   Evidence: PMID 11278832

131. 5'-Nucleotidase (DIMP), EC 3.1.3.5
   H2O + 2-Deoxyinosine 5-Phosphate -> Orthophosphate + Deoxyinosine  (cytoplasm)
   Genes: NT5C or PHEX
   Evidence: PMID 10899995
   Note: Wide specificity for 5'-nucleotides Also see EC 3.1.3.31

132. Nucleoside-Diphosphate Kinase (ATP:DIDP), Mitochondrial, EC 2.7.4.6
   ATP + Deoxyinosine-5'-Diphosphate <-> ADP + Deoxyinosine-5'-Triphosphate  (mitochondrion)
   Genes: NME4
   Evidence: PMID 9099850
   Note: Many nucleoside diphosphates (eight described) can act as acceptors. While many ribo- and deoxyribonucleoside triphosphates can act as donors, only ATP is chosen as a donor to minimize the number of total reactions.

133. Nucleoside-Diphosphate Kinase (ATP:DIDP), Nuclear, EC 2.7.4.6
   ATP + Deoxyinosine-5'-Diphosphate <-> ADP + Deoxyinosine-5'-Triphosphate  (nucleus)
   Genes: (NME2 and NME1) or (NME1 and NME2)
   Evidence: PMID 7050910
   Note: Many nucleoside diphosphates (eight described) can act as acceptors. While many ribo- and deoxyribonucleoside triphosphates can act as donors, only ATP is chosen as a donor to minimize the number of total reactions. . Presence in the nucleus

134. Nucleoside-Diphosphate Kinase (ATP:dTDP), Mitochondrial, EC 2.7.4.6
   ATP + Deoxythymidine-5'-Diphosphate -> ADP + Deoxythymidine-5'-Triphosphate  (mitochondrion)
   Genes: NME4
   Evidence: PMID 9099850
   Note: Many nucleoside diphosphates (eight described) can act as acceptors. While many ribo- and deoxyribonucleoside triphosphates can act as donors, only ATP is chosen as a donor to minimize the number of total reactions.

135. Nucleoside-Diphosphate Kinase (ATP:dTDP), Nuclear, EC 2.7.4.6
   ATP + Deoxythymidine-5'-Diphosphate <-> ADP + Deoxythymidine-5'-Triphosphate  (nucleus)
   Genes: (NME2 and NME1) or (NME1 and NME2)
   Evidence: PMID 7050910
   Note: Many nucleoside diphosphates (eight described) can act as acceptors. While many ribo- and deoxyribonucleoside triphosphates can act as donors, only ATP is chosen as a donor to minimize the number of total reactions.. Presence in the nucleus

136. Nucleoside-Diphosphate Kinase (ATP:dUDP), Nuclear, EC 2.7.4.6
   ATP + Deoxyuridine-5'-Diphosphate <-> ADP + Deoxyuridine-5'-Triphosphate  (nucleus)
   Genes: (NME2 and NME1) or (NME1 and NME2)
   Evidence: PMID 7050910
   Note: Many nucleoside diphosphates (eight described) can act as acceptors. While many ribo- and deoxyribonucleoside triphosphates can act as donors, only ATP is chosen as a donor to minimize the number of total reactions.. Presence in the nucleus

137. DUTP Diphosphatase, Nuclear, EC 3.6.1.23
   H2O + Deoxyuridine-5'-Triphosphate -> Diphosphate + H+ + Deoxyuridine-5'-Monophosphate  (nucleus)
   Genes: DUT
   Evidence: PMID 12799180, 8631816, 9070952

138. Nucleoside-Diphosphate Kinase (ATP:dCDP), Mitochondrial, EC 2.7.4.6
   ATP + Deoxycytidine-5'-Diphosphate -> ADP + Deoxycytidine-5'-Triphosphate  (mitochondrion)
   Genes: NME4
   Evidence: PMID 9099850
   Note: Many nucleoside diphosphates (eight described) can act as acceptors. While many ribo- and deoxyribonucleoside triphosphates can act as donors, only ATP is chosen as a donor to minimize the number of total reactions.

139. Nucleoside-Diphosphate Kinase (ATP:IDP), Mitochondrial, EC 2.7.4.6
   ATP + Inosine-5'-Diphosphate <-> ADP + Iinosine-5'-Triphosphate  (mitochondrion)
   Genes: NME4
   Evidence: PMID 9099850

140. Nucleoside-Diphosphate Kinase (ATP:IDP), Nuclear, EC 2.7.4.6
   ATP + Inosine-5'-Diphosphate <-> ADP + Iinosine-5'-Triphosphate  (nucleus)
   Genes: (NME2 and NME1) or (NME1 and NME2)

141. 5'-Nucleotidase (UMP), Mitochondrial, EC 3.1.3.5
   H2O + Uridine-5'-Monophosphate -> Orthophosphate + Uridine  (mitochondrion)
   Genes: NT5M
   Evidence: PMID 10899995
   Note: Wide specificity for 5'-nucleotides Also see EC 3.1.3.31

142. 5'-Nucleotidase (CMP), Extracellular, EC 3.1.3.5
   H2O + Cytidine 5'-Monophosphate -> Orthophosphate + Cytidine  (extracellular)
   Genes: NT5E or NT5C
   Evidence: PMID 8450671
   Note: Wide specificity for 5'-nucleotides Also see EC 3.1.3.31

143. 5'-Nucleotidase (AMP), Extracellular, EC 3.1.3.5
   H2O + AMP -> Adenosine + Orthophosphate  (extracellular)
   Genes: NT5E or NT5C
   Evidence: PMID 14578500
   Note: Wide specificity for 5'-nucleotides Also see EC 3.1.3.31

144. Nucleoside-Triphosphatase (GTP), EC 3.6.1.15
   H2O + GTP -> H+ + Orthophosphate + GDP  (extracellular)
   Genes: CANT1 or ENTPD1 or ENTPD8 or ENTPD3
   Evidence: PMID 12234496, 12600208

145. Nucleoside-Diphosphatase (GDP), Extracellular, EC 3.6.1.6
   H2O + GDP -> H+ + Orthophosphate + Guanosine-5'-Monophosphate  (extracellular)
   Genes: CANT1 or ENTPD1 or ENTPD8 or ENTPD3
   Evidence: PMID 12234496, 12600208
   Note: EC is 3.6.1.42? NCD

146. 5'-Nucleotidase (GMP), Extracellular, EC 3.1.3.5
   H2O + Guanosine-5'-Monophosphate -> Orthophosphate + Guanosine  (extracellular)
   Genes: NT5E or NT5C
   Evidence: PMID 16325434
   Note: Wide specificity for 5'-nucleotides Also see EC 3.1.3.31

147. Nucleoside Triphosphate Pyrophosphorylase (XTP), EC 3.6.1.19
   H2O + Xanthosine 5'-Triphosphate -> H+ + Diphosphate + Xanthylic Acid  (cytoplasm)
   Genes: ITPA or ITPA
   Evidence: PMID 11278832

148. 3', 5'-Cyclic-Nucleotide Phosphodiesterase, Golgi, EC 3.1.4.17
   H2O + 3,5-Cyclic Adenosine Monophosphate -> H+ + AMP  (Golgi)
   Genes: PDE10A

149. 3', 5'-Cyclic-Nucleotide Phosphodiesterase, Golgi, EC 3.1.4.17
   H2O + 3,5-Cyclic Guanosine Monophosphate -> H+ + Guanosine-5'-Monophosphate  (Golgi)
   Genes: PDE10A
   Evidence: PMID 14604994

150. 3', 5'-Cyclic-Nucleotide Phosphodiesterase, Nucleus, EC 3.1.4.17
   3,5-Cyclic Guanosine Monophosphate + H2O -> H+ + Guanosine-5'-Monophosphate  (nucleus)
   Genes: PDE9A
   Evidence: PMID 12565835, 14527714, 9624146

151. Sulfate Adenylyltransferase, EC 2.7.7.4
   H+ + ATP + Sulfate -> Diphosphate + 5-Adenylyl Sulfate  (cytoplasm)
   Genes: PAPSS2 or PAPSS1
   Evidence: PMID 11931637, 12716056

152. Adenylyl-Sulfate Kinase, EC 2.7.1.25
   ATP + 5-Adenylyl Sulfate -> H+ + ADP + 3'-Phosphoadenylyl Sulfate  (cytoplasm)
   Genes: PAPSS2 or PAPSS1
   Evidence: PMID 11931637, 12716056

153. 3', 5'-Bisphosphate Nucleotidase (Paps), EC 3.1.3.7
   H2O + 3'-Phosphoadenylyl Sulfate -> Orthophosphate + 5-Adenylyl Sulfate  (cytoplasm)
   Genes: BPNT1
   Evidence: PMID 10224133

154. Thioredoxin Reductase (NADPH), EC 1.8.1.9
   H+ + NADPH + Oxidized Thioredoxin -> NADP+ + Reduced Thioredoxin  (mitochondrion)
   Genes: TXNRD3 or TXNRD2 or TXNRD2 or TXNRD2
   Evidence: PMID 10215850, 11259642, 12705894

155. UMP Kinase (Mitochondrial, ATP), EC 2.7.4.14, 2.7.4.22, 2.7.4.4
   ATP + Uridine-5'-Monophosphate <-> ADP + Uridine Diphosphate  (mitochondrion)
   Evidence: PMID 17999954

156. Nucleoside-Diphosphate Kinase (ATP:UDP), Mitochondrial, EC 2.7.4.6
   ATP + Uridine Diphosphate <-> ADP + Uridine-5'-TrIphosphate  (mitochondrion)
   Genes: NME4
   Evidence: PMID 9099850
   Note: Many nucleoside diphosphates (eight described) can act as acceptors. While many ribo- and deoxyribonucleoside triphosphates can act as donors, only ATP is chosen as a donor to minimize the number of total reactions.

157. Hypoxanthine:Oxygen Oxidoreductase, EC 1.17.3.2
   H2O + Oxygen + Hypoxanthine -> Hydrogen Peroxide + Xanthine  (cytoplasm)
   Genes: XDH
   Evidence: PMID 11993848, 1643670, 3010873, 8343533

158. Adenylate Kinase, EC 2.7.4.3
   ATP + AMP <-> 2 ADP  (cytoplasm)
   Genes: AK7 or AK1 or AK5 or AK5 or AK2

159. 3', 5'-Bisphosphate Nucleotidase, EC 3.1.3.7
   H2O + Adenosine 3,5-Bismonophosphate -> Orthophosphate + AMP  (cytoplasm)
   Genes: BPNT1
   Evidence: PMID 10224133

160. Deoxyuridine Phosphorylase, EC 2.4.2.1, 2.4.2.2, 2.4.2.3
   Orthophosphate + Deoxyuridine <-> 2-Deoxy-D-Ribose 1-Phosphate + Uracil  (cytoplasm)
   Genes: PNP or UPP2
   Evidence: PMID 11278417, 12849978, 6087295, 9305963

161. Nucleoside-Diphosphate Kinase (ATP:IDP), EC 2.7.4.6
   ATP + Inosine-5'-Diphosphate <-> ADP + Iinosine-5'-Triphosphate  (cytoplasm)
   Genes: NME3 or (NME2 and NME1) or NME6 or NME7 or NME7 or (NME2 and NME1)

162. Nucleoside Triphosphate Pyrophosphorylase (ITP), EC 3.6.1.19
   H2O + Iinosine-5'-Triphosphate -> H+ + Diphosphate + Inosine-5'-Monophosphate  (cytoplasm)
   Genes: ITPA or ITPA
   Evidence: PMID 11278832

163. Thymidine Kinase (ATP:Thymidine), EC 2.7.1.145, 2.7.1.21
   ATP + Thymidine -> H+ + ADP + Deoxythymidine-5'-Phosphate  (cytoplasm)
   Genes: TK2 or TK1

164. 5'-Nucleotidase (AMP), EC 3.1.3.5
   H2O + AMP -> Orthophosphate + Adenosine  (cytoplasm)
   Genes: NT5C2 or NT5C1B or NT5C1B or NT5C or NT5C1A or NT5C3A
   Evidence: PMID 11133996
   Note: Wide specificity for 5'-nucleotides Also see EC 3.1.3.31

165. Adenosine Kinase, EC 2.7.1.20, 2.7.1.74
   ATP + Adenosine -> H+ + ADP + AMP  (cytoplasm)
   Genes: ADK or ADK

166. ADPribose Diphosphatase, EC 3.6.1.13
   H2O + Adenosine-5'-Diphosphate-Ribose -> 2 H+ + AMP + Alpha-D-Ribose 5-Phosphate  (cytoplasm)
   Genes: NUDT5
   Evidence: PMID 10567213, 10722730, 12717453

167. Deoxyadenosine Deaminase, EC 3.5.4.4
   H2O + H+ + 2-Deoxyadenosine -> Ammonium + Deoxyinosine  (cytoplasm)
   Genes: ADA
   Evidence: PMID 12381379, 15016824

168. Deoxyadenosine Kinase, EC 2.7.1.76
   ATP + 2-Deoxyadenosine -> H+ + ADP + Deoxyadenosine Monophosphate  (cytoplasm)
   Evidence: PMID 6317685
   Note: Deoxyguanosine can also act as acceptor. Possibly identical with EC 2.7.1.74 deoxycytidine kinase.

169. 5'-Nucleotidase (dAMP), EC 3.1.3.5
   H2O + Deoxyadenosine Monophosphate -> Orthophosphate + 2-Deoxyadenosine  (cytoplasm)
   Genes: NT5C2 or NT5C or NT5C1B or NT5C1B or NT5C1A or NT5C3A or NT5E
   Evidence: PMID 8450671
   Note: Wide specificity for 5'-nucleotides Also see EC 3.1.3.31

170. Deoxyuridine Kinase (ATP:Deoxyuridine), Mitochondrial, EC 2.7.1.21
   ATP + Deoxyuridine -> H+ + ADP + Deoxyuridine-5'-Monophosphate  (mitochondrion)
   Genes: TK2
   Evidence: PMID 12535661, 9342341

171. 5'-Nucleotidase (dUMP), Mitochondrial, EC 3.1.3.5
   H2O + Deoxyuridine-5'-Monophosphate -> Orthophosphate + Deoxyuridine  (mitochondrion)
   Genes: NT5M
   Evidence: PMID 10899995
   Note: Wide specificity for 5'-nucleotides Also see EC 3.1.3.31

172. Uridylate Kinase (dUMP), Mitochondrial, EC 2.7.4.14
   ATP + Deoxyuridine-5'-Monophosphate <-> ADP + Deoxyuridine-5'-Diphosphate  (mitochondrion)
   Genes: DTYMK
   Evidence: PMID 17999954

173. Nucleoside-Diphosphate Kinase (ATP:dUDP), Mitochondrial, EC 2.7.4.6
   ATP + Deoxyuridine-5'-Diphosphate <-> ADP + Deoxyuridine-5'-Triphosphate  (mitochondrion)
   Genes: NME4 or NME6
   Evidence: PMID 9099850
   Note: Many nucleoside diphosphates (eight described) can act as acceptors. While many ribo- and deoxyribonucleoside triphosphates can act as donors, only ATP is chosen as a donor to minimize the number of total reactions.

174. DUTP Diphosphatase, EC 3.6.1.23
   H2O + Deoxyuridine-5'-Triphosphate -> H+ + Diphosphate + Deoxyuridine-5'-Monophosphate  (mitochondrion)
   Genes: DUT or ITPA
   Evidence: PMID 12799180, 8631816, 9070952

175. 5'-Nucleotidase (dTMP), Mitochondrial, EC 3.1.3.5
   H2O + Deoxythymidine-5'-Phosphate -> Orthophosphate + Thymidine  (mitochondrion)
   Genes: NT5M
   Evidence: PMID 10899995
   Note: Wide specificity for 5'-nucleotides Also see EC 3.1.3.31

176. Thymidine Kinase (ATP:Thymidine), EC 2.7.1.21
   ATP + Thymidine -> H+ + ADP + Deoxythymidine-5'-Phosphate  (mitochondrion)
   Genes: TK2
   Evidence: PMID 12535661, 9342341

177. ATP:Deoxyguanosine 5-Phosphotransferase, EC 2.7.1.113
   ATP + Deoxyguanosine -> H+ + ADP + Dgmp  (cytoplasm)
   Genes: DGUOK
   Evidence: PMID 15748706

178. 5'-Nucleotidase (dGMP), EC 3.1.3.5
   H2O + Dgmp -> Orthophosphate + Deoxyguanosine  (cytoplasm)
   Genes: NT5C2 or NT5C or NT5C1B or NT5C1B or NT5C1A or NT5C3A or NT5E
   Evidence: PMID 10899995
   Note: Wide specificity for 5'-nucleotides Also see EC 3.1.3.31

Subsystem: Nucleotide interconversion